Monoterpenoid biosynthesis in Legionella longbeachae
Subsystem of 450.90 (emmamglass/PATHGENN), a genome-scale metabolic model of Legionella longbeachae. It holds 3 reactions and 1 gene.
The model file names no subsystems; reactions are grouped by the subsystem or pathway that their identifiers have in BiGG, VMH, KEGG or MetaCyc, so a group may be only a fragment of its pathway.

reaction | equation | compartment | EC | gene rule | PMID
(-)-Limonene,NADPH:oxygen oxidoreductase (6-hydroxylating) | Limonene + NADPH + O2 + H+ -> (-)-trans-Carveol + H2O + NADP | cytosol | 1.14.13.48 | ag:AAC25032 | -
Carveol Dehydrogenase | NADP + (-)-trans-Carveol <-> Carvol + NADPH + H+ | cytosol | 1.1.1.243 | ag:AAC25032 | -
(-)-Limonene,NADPH:oxygen oxidoreductase (7-hydroxylating) | NADPH + O2 + H+ + Limonene -> Perillyl alcohol + H2O + NADP | cytosol | 1.14.13.49 | ag:AAC25032 | -